One subsystem of Latilactobacillus_curvatus_ELA214061__testmultiplegenomes.RAST.fbamodel (TheMEMOLab/SalmonMicrobialGenomeAtlas_SMGA), a genome-scale metabolic model of Latilactobacillus curvatus: 9 reactions and 6 genes.
The model file names no subsystems; reactions are grouped by the subsystem or pathway that their identifiers have in BiGG, VMH, KEGG or MetaCyc, so a group may be only a fragment of its pathway.

1. 5,10-methylenetetrahydrofolate:NADP+ oxidoreductase, EC 1.5.1.5
   NADP + 5-10-Methylenetetrahydrofolate ⇌ NADPH + 5-10-Methenyltetrahydrofolate  (cytosol_0)
   Genes: Latilactobacillus_curvatus_ELA214061__testmultiplegenomes.RAST.CDS.154

2. 5,10-Methenyltetrahydrofolate 5-hydrolase(decyclizing), EC 3.5.4.9
   H2O + 5-10-Methenyltetrahydrofolate ⇌ H+ + 10-Formyltetrahydrofolate  (cytosol_0)
   Genes: Latilactobacillus_curvatus_ELA214061__testmultiplegenomes.RAST.CDS.154

3. rxn03005, EC 2.1.2.2
   2 H+ + Tetrahydrofolate + N-Formyl-GAR ⇌ H2O + 5-10-Methenyltetrahydrofolate + GAR  (cytosol_0)
   Genes: Latilactobacillus_curvatus_ELA214061__testmultiplegenomes.RAST.CDS.166

4. S Aminomethyldihydrolipoylprotein 6S tetrahydrofolate aminomethyltransferase ammonia forming, EC 2.1.2.10
   H2O + 5-10-Methenyltetrahydrofolate ⇌ H+ + 5-Formyltetrahydrofolate  (cytosol_0)
   Genes: Latilactobacillus_curvatus_ELA214061__testmultiplegenomes.RAST.CDS.354

5. 5-Formyltetrahydrofolate cyclo-ligase (ADP-forming), EC 6.3.3.2
   ATP + 5-Formyltetrahydrofolate → ADP + Phosphate + 5-10-Methenyltetrahydrofolate  (cytosol_0)
   Genes: Latilactobacillus_curvatus_ELA214061__testmultiplegenomes.RAST.CDS.575

6. Formate:tetrahydrofolate ligase (ADP-forming), EC 6.3.4.3
   ATP + Formate + Tetrahydrofolate → ADP + Phosphate + 10-Formyltetrahydrofolate  (cytosol_0)
   Genes: Latilactobacillus_curvatus_ELA214061__testmultiplegenomes.RAST.CDS.717

7. 5,6,7,8-Tetrahydrofolate:NADP+ oxidoreductase, EC 1.5.1.3
   NADP + Tetrahydrofolate ⇌ NADPH + H+ + Dihydrofolate  (cytosol_0)
   Genes: Latilactobacillus_curvatus_ELA214061__testmultiplegenomes.RAST.CDS.663

8. Dihydrofolate:NADP+ oxidoreductase, EC 1.5.1.3
   NADP + Dihydrofolate ⇌ NADPH + H+ + Folate  (cytosol_0)
   Genes: Latilactobacillus_curvatus_ELA214061__testmultiplegenomes.RAST.CDS.663

9. 5-methyltetrahydrofolate:NAD+ oxidoreductase, EC 1.5.1.20
   H+ + NADH + 5-10-Methylenetetrahydrofolate → 5-Methyltetrahydrofolate + NAD  (cytosol_0)
   Genes: unknown gene

Subsystem: One carbon pool by folate